Cardiolipin Biosynthesis CL(a-15:0/i-16:0/17:0/17:0) (SMP0440337)

Organism: Homo sapiens
Category: Metabolite Pathway / Metabolic

Summary:
Cardiolipin (CL) is an important component of the inner mitochondrial membrane where it constitutes about 20% of the total lipid composition. It is essential for the optimal function of numerous enzymes that are involved in mitochondrial energy metabolism (Wikipedia). Cardiolipin biosynthesis occurs mainly in the mitochondria, but there also exists an alternative synthesis route for CDP-diacylglycerol that takes place in the endoplasmic reticulum. This second route may supplement this pathway. All membrane-localized enzymes are coloured dark green in the image. First, dihydroxyacetone phosphate (or glycerone phosphate) from glycolysis is used by the cytosolic enzyme glycerol-3-phosphate dehydrogenase [NAD(+)] to synthesize sn-glycerol 3-phosphate. Second, the mitochondrial outer membrane enzyme glycerol-3-phosphate acyltransferase esterifies an acyl-group to the sn-1 position of sn-glycerol 3-phosphate to form 1-acyl-sn-glycerol 3-phosphate (lysophosphatidic acid or LPA). Third, the enzyme 1-acyl-sn-glycerol-3-phosphate acyltransferase converts LPA into phosphatidic acid (PA or 1,2-diacyl-sn-glycerol 3-phosphate) by esterifying an acyl-group to the sn-2 position of the glycerol backbone. PA is then transferred to the inner mitochondrial membrane to continue cardiolipin synthesis. Fourth, magnesium-dependent phosphatidate cytidylyltransferase catalyzes the conversion of PA into CDP-diacylglycerol. Fifth, CDP-diacylglycerol--glycerol-3-phosphate 3-phosphatidyltransferase synthesizes phosphatidylglycerophosphate (PGP). Sixth, phosphatidylglycerophosphatase and protein-tyrosine phosphatase dephosphorylates PGP to form phosphatidylglycerol (PG). Last, cardiolipin synthase catalyzes the synthesis of cardiolipin by transferring a phosphatidyl group from a second CDP-diacylglycerol to PG. It requires a divalent metal cation cofactor.

References:
PMID 16678169, PMID 21173190, PMID 22409430, PMID 16460752, PMID 24549054, PMID 7772607, PMID 14702039, PMID 17974005